Lysine biosynthesis in an organism or community that the file does not name
Subsystem of SRR9206447.asm1 (Gibbons-Lab/2021_microbiome_course_data), a genome-scale metabolic model of an organism or community that the file does not name. It holds 5 reactions and 4 genes.
The model file names no subsystems; reactions are grouped by the subsystem or pathway that their identifiers have in BiGG, VMH, KEGG or MetaCyc, so a group may be only a fragment of its pathway.

1. Dihydrodipicolinate reductase (NADH) reversible, EC 1.3.1.26
   2,3-Dihydrodipicolinate + H+ + NADH -> NAD+ + 2,3,4,5-Tetrahydrodipicolinate  (cytosol)
   Genes: k141_109_110

2. L-2,3,4,5-tetrahydrodipicolinate N2-acetyltransferase, EC 2.3.1.-, 2.3.1.89
   Acetyl-CoA + H2O + 2,3,4,5-Tetrahydrodipicolinate <-> CoA + N-Acetyl-L-2-amino-6-oxopimelate  (cytosol)
   Genes: k141_17_312

3. E N-acetyl-L,L-diaminopimelate aminotransferase, EC 2.6.1.-
   L-Glutamate + N-Acetyl-L-2-amino-6-oxopimelate <-> 2-Oxoglutarate + N6-Acetyl-LL-2,6-diaminoheptanedioate  (cytosol)
   Genes: k141_3_12

4. AACT
   Acetyl-CoA + 2-Oxoglutarate + H2O + 2 H+ <-> CoA + 2 Hydroxybutane 1 2 4 tricarboxylate C7H7O7  (cytosol)
   Genes: k141_18_2

5. HICITD
   Homoisocitrate C7H7O7 + NAD+ <-> 2 Oxoadipate + CO2 + 3 H+ + NADH  (cytosol)
   Genes: k141_18_2

Genes: k141_18_2, k141_3_12, k141_109_110, k141_17_312